One subsystem of Path2Models BMID000000141047, a genome-scale metabolic model of Bifidobacterium bifidum (strain PRL2010): 18 reactions and 27 genes.
The model assigns no subsystems; reactions are grouped by the KEGG pathway of their KEGG reaction, so a group may be only a fragment of its pathway. Arrows are two-way because the pipeline did not curate directions.

reaction | equation | compartment | EC | gene rule | PMID
ATP:L-aspartate 4-phosphotransferase | ATP + L-aspartate(1-) <=> 4-phosphonato-L-aspartic acid(2-) + ADP | intracellular | 2.7.2.4 | BBPR_1750 or BBPR_1751 or MetaCyc_GHBC_1697_MONOMER or MetaCyc_GHBC_1698_MONOMER | -
L-Aspartate-4-semialdehyde:NADP+ oxidoreductase (phosphorylating) | H(+) + 4-phosphonato-L-aspartic acid(2-) + NADPH <=> L-aspartate 4-semialdehyde + NADP(+) + phosphate | intracellular | 1.2.1.11 | BBPR_1749 or MetaCyc_GHBC_1696_MONOMER | -
L-Homoserine:NAD+ oxidoreductase | H(+) + NADH(2-) + L-aspartate 4-semialdehyde <=> L-homoserine zwitterion + NAD(+) | intracellular | 1.1.1.3 | BBPR_0241 | -
L-homoserine:NADP+ oxidoreductase | H(+) + L-aspartate 4-semialdehyde + NADPH <=> L-homoserine zwitterion + NADP(+) | intracellular | 1.1.1.3 | BBPR_0241 or MetaCyc_GHBC_233_MONOMER | -
2,3,4,5-Tetrahydrodipicolinate:NADP+ oxidoreductase | H(+) + NADPH + (S)-2,3-dihydrodipicolinate <=> (S)-2,3,4,5-tetrahydrodipicolinate(2-) + NADP(+) | intracellular | 1.3.1.26 | BBPR_0435 | -
2,3,4,5-Tetrahydrodipicolinate:NAD+ oxidoreductase | H(+) + NADH(2-) + (S)-2,3-dihydrodipicolinate <=> (S)-2,3,4,5-tetrahydrodipicolinate(2-) + NAD(+) | intracellular | 1.3.1.26 | BBPR_0435 | -
Succinyl-CoA:2,3,4,5-tetrahydropyridine-2,6-dicarboxylate N-succinyltransferase | H2O + (S)-2,3,4,5-tetrahydrodipicolinate(2-) + succinyl-CoA(5-) <=> CoA + L-2-succinylamino-6-oxoheptanedioate(3-) | intracellular | 2.3.1.117 | BBPR_0493 | -
N-Succinyl-L-2,6-diaminoheptanedioate:2-oxoglutarate amino-transferase | L-2-succinylamino-6-oxoheptanedioate(3-) + L-glutamate <=> N-(3-carboxylatopropionyl)-LL-2,6-diaminopimelate(2-) + 2-oxoglutarate | intracellular | 2.6.1.17 | MetaCyc_GHBC_1119_MONOMER | -
LL-2,6-diaminoheptanedioate:2-oxoglutarate aminotransferase | H(+) + H2O + (S)-2,3,4,5-tetrahydrodipicolinate(2-) + L-glutamate <=> 2-oxoglutarate + (2S,6S)-2,6-diaminopimelic acid dizwitterion | intracellular | 2.6.1.83 | MetaCyc_GHBC_1155_MONOMER or MetaCyc_GHBC_1524_MONOMER | -
N-Succinyl-LL-2,6-diaminoheptanedioate amidohydrolase | succinate(2-) + (2S,6S)-2,6-diaminopimelic acid dizwitterion <=> N-(3-carboxylatopropionyl)-LL-2,6-diaminopimelate(2-) + H2O | intracellular | 3.5.1.18 | BBPR_0249 or MetaCyc_GHBC_241_MONOMER | -
LL-2,6-Diaminoheptanedioate 2-epimerase | (2S,6S)-2,6-diaminopimelic acid dizwitterion <=> meso-2,6-diaminopimelic acid dizwitterion | intracellular | 5.1.1.7 | BBPR_0466 or MetaCyc_GHBC_451_MONOMER | -
meso-2,6-diaminoheptanedioate carboxy-lyase (L-lysine-forming) | H(+) + meso-2,6-diaminopimelic acid dizwitterion <=> CO(2) + L-lysinium(1+) | intracellular | 4.1.1.20 | BBPR_0238 or MetaCyc_GHBC_230_MONOMER | -
UDP-N-acetylmuramoyl-L-alanyl-D-glutamate:(L)-meso-2,6-diaminoheptanedioate gamma-ligase (ADP-forming) | H(+) + UDP-N-acetylmuramoyl-L-alanyl-D-gamma-glutamyl-meso-2,6-diaminoheptanedioate(4-) + ADP + phosphate <=> ATP + meso-2,6-diaminopimelic acid dizwitterion + UDP-N-acetylmuramoyl-L-alanyl-D-glutamate(4-) | intracellular | 6.3.2.13 | BBPR_0581 or MetaCyc_GHBC_559_MONOMER | -
L-2-aminoadipate:2-oxoglutarate aminotransferase | 2-oxoglutarate + L-2-aminoadipate <=> 2-oxoadipate(2-) + L-glutamate | intracellular | 2.6.1.39 | MetaCyc_GHBC_324_MONOMER | -
R04336 | H(+) + H2O + (S)-2,3,4,5-tetrahydrodipicolinate(2-) <=> (S)-2-amino-6-oxopimelate | intracellular | 3.5.99.- | - | -
L-aspartate-4-semialdehyde hydro-lyase [adding pyruvate and cyclizing; (2S,4S)-4-hydroxy-2,3,4,5-tetrahydrodipicolinate-forming] | pyruvate + L-aspartate 4-semialdehyde <=> H(+) + H2O + (4S)-4-hydroxy-2,3,4,5-tetrahydro-(2S)-dipicolinate | intracellular | 4.3.3.-, 4.3.3.7 | BBPR_0436 or MetaCyc_GHBC_421_MONOMER | -
UDP-N-acetylmuramoyl-L-alanyl-D-glutamyl-meso-2,6-diaminoheptanedioate:D-alanyl-D-alanine ligase(ADP-forming) | H(+) + UDP-N-acetylmuramoyl-L-alanyl-D-glutamyl-6-carboxy-L-lysyl-D-alanyl-D-alanine + ADP + phosphate <=> UDP-N-acetylmuramoyl-L-alanyl-D-gamma-glutamyl-meso-2,6-diaminoheptanedioate(4-) + ATP + D-alanyl-D-alanine | intracellular | 6.3.2.10, 6.3.2.15 | BBPR_0552 or MetaCyc_GHBC_531_MONOMER | -
2-Hydroxybutane-1,2,4-tricarboxylate hydro-lyase | H2O + but-1-ene-1,2,4-tricarboxylate <=> (2R)-homocitrate | intracellular | 4.2.1.114, 4.2.1.36, 4.2.1.79 | BBPR_0620 | -

Genes: BBPR_1750, BBPR_1751, MetaCyc_GHBC_1697_MONOMER, MetaCyc_GHBC_1698_MONOMER, BBPR_1749, MetaCyc_GHBC_1696_MONOMER, BBPR_0241, MetaCyc_GHBC_233_MONOMER, BBPR_0552, MetaCyc_GHBC_531_MONOMER, BBPR_0436, MetaCyc_GHBC_421_MONOMER, BBPR_0435, BBPR_0493, BBPR_0249, MetaCyc_GHBC_241_MONOMER, BBPR_0466, MetaCyc_GHBC_451_MONOMER, BBPR_0238, MetaCyc_GHBC_230_MONOMER, BBPR_0581, MetaCyc_GHBC_559_MONOMER, BBPR_0620, MetaCyc_GHBC_1155_MONOMER, MetaCyc_GHBC_1524_MONOMER, MetaCyc_GHBC_324_MONOMER, MetaCyc_GHBC_1119_MONOMER

Subsystem: Lysine biosynthesis